Cardiolipin Biosynthesis CL(20:4(5Z,8Z,11Z,14Z)/18:4(6Z,9Z,12Z,15Z)/18:1(9Z)/14:0) (SMP0707480)

Organism: Rattus norvegicus
Category: Metabolite Pathway / Metabolic

Summary:
Cardiolipin (CL) is an important component of the inner mitochondrial membrane where it constitutes about 20% of the total lipid composition. It is essential for the optimal function of numerous enzymes that are involved in mitochondrial energy metabolism (Wikipedia). Cardiolipin biosynthesis occurs mainly in the mitochondria, but there also exists an alternative synthesis route for CDP-diacylglycerol that takes place in the endoplasmic reticulum. This second route may supplement this pathway. All membrane-localized enzymes are coloured dark green in the image. First, dihydroxyacetone phosphate (or glycerone phosphate) from glycolysis is used by the cytosolic enzyme glycerol-3-phosphate dehydrogenase [NAD(+)] to synthesize sn-glycerol 3-phosphate. Second, the mitochondrial outer membrane enzyme glycerol-3-phosphate acyltransferase esterifies an acyl-group to the sn-1 position of sn-glycerol 3-phosphate to form 1-acyl-sn-glycerol 3-phosphate (lysophosphatidic acid or LPA). Third, the enzyme 1-acyl-sn-glycerol-3-phosphate acyltransferase converts LPA into phosphatidic acid (PA or 1,2-diacyl-sn-glycerol 3-phosphate) by esterifying an acyl-group to the sn-2 position of the glycerol backbone. PA is then transferred to the inner mitochondrial membrane to continue cardiolipin synthesis. Fourth, magnesium-dependent phosphatidate cytidylyltransferase catalyzes the conversion of PA into CDP-diacylglycerol. Fifth, CDP-diacylglycerol--glycerol-3-phosphate 3-phosphatidyltransferase synthesizes phosphatidylglycerophosphate (PGP). Sixth, phosphatidylglycerophosphatase and protein-tyrosine phosphatase dephosphorylates PGP to form phosphatidylglycerol (PG). Last, cardiolipin synthase catalyzes the synthesis of cardiolipin by transferring a phosphatidyl group from a second CDP-diacylglycerol to PG. It requires a divalent metal cation cofactor.

References:
PMID 15057822, PMID 22673903, PMID 15489334, PMID 15632090